# Biosynthesis of secondary metabolites - Pseudoalteromonas sp. SM9913 (part 3 of 3)
KEGG pathway psm01110
Organism: Pseudoalteromonas sp. SM9913 (Prokaryotes > Bacteria > other Gammaproteobacteria > Pseudoalteromonas)
Genes are placed on KEGG's reference pathway by orthology. The organism may not use every step.

## Further reactions
- ADP <=> ATP. ATP + NDP <=> ADP + Nucleoside triphosphate (R00331, EC 2.7.4.6). Catalysed by nucleoside-diphosphate kinase: ndk (PSM_B0178).
- L-Glutamate 5-semialdehyde <=> L-Glutamyl 5-phosphate. L-Glutamate 5-semialdehyde + Orthophosphate + NADP+ <=> L-Glutamyl 5-phosphate + NADPH + H+ (R03313, EC 1.2.1.41). Catalysed by glutamate-5-semialdehyde dehydrogenase: proA (PSM_A2812).
- N-Acetyl-L-glutamate 5-semialdehyde <=> N-Acetyl-L-glutamate 5-phosphate. N-Acetyl-L-glutamate 5-semialdehyde + Orthophosphate + NADP+ <=> N-Acetyl-L-glutamate 5-phosphate + NADPH + H+ (R03443, EC 1.2.1.38). Catalysed by N-acetyl-gamma-glutamyl-phosphate reductase: argC (PSM_A0795).
- S-Adenosylmethioninamine + Putrescine <=> Spermidine. S-Adenosylmethioninamine + Putrescine <=> 5'-Methylthioadenosine + Spermidine (R01920, EC 2.5.1.16). Catalysed by spermidine synthase: PSM_A0042, speE (PSM_A2914), PSM_B0033.
- sn-Glycerol 3-phosphate <=> Glycerone phosphate. sn-Glycerol 3-phosphate + NAD+ <=> Glycerone phosphate + NADH + H+ (R00842, EC 1.1.1.94). Catalysed by glycerol-3-phosphate dehydrogenase (NAD(P)+): gpsA (PSM_A2721).
- sn-Glycerol 3-phosphate <=> Glycerone phosphate. sn-Glycerol 3-phosphate + NADP+ <=> Glycerone phosphate + NADPH + H+ (R00844, EC 1.1.1.94). Catalysed by glycerol-3-phosphate dehydrogenase (NAD(P)+): gpsA.
- sn-Glycerol 3-phosphate <=> Glycerone phosphate. sn-Glycerol 3-phosphate + FAD <=> Glycerone phosphate + FADH2 (R00848, EC 1.1.5.3). Catalysed by glycerol-3-phosphate dehydrogenase: PSM_A0207.
- sn-Glycerol 3-phosphate <=> 1-Acyl-sn-glycerol 3-phosphate. sn-Glycerol 3-phosphate + Acyl-CoA <=> 1-Acyl-sn-glycerol 3-phosphate + CoA (R00851, EC 2.3.1.15). Catalysed by glycerol-3-phosphate O-acyltransferase: plsB (PSM_A0154).
- sn-Glycerol 3-phosphate <=> 1-Acyl-sn-glycerol 3-phosphate. Acyl phosphate + sn-Glycerol 3-phosphate <=> 1-Acyl-sn-glycerol 3-phosphate + Orthophosphate (R12241, EC 2.3.1.275). Catalysed by acyl phosphate:glycerol-3-phosphate acyltransferase: PSM_A0783.
- D-Ribulose 5-phosphate <=> D-Xylulose 5-phosphate (R01529, EC 5.1.3.1). Catalysed by ribulose-phosphate 3-epimerase: rpe (PSM_A0316).
- 2-Polyprenyl-6-methoxyphenol <=> 2-Polyprenyl-6-methoxy-1,4-benzoquinone. 2-Polyprenyl-6-methoxyphenol + Oxygen <=> 2-Polyprenyl-6-methoxy-1,4-benzoquinone + H2O (R08773, EC 1.14.13.-). Catalysed by 2-octaprenyl-6-methoxyphenol hydroxylase: PSM_A0610.
- 2-Polyprenyl-6-methoxy-1,4-benzoquinone <=> 2-Polyprenyl-3-methyl-6-methoxy-1,4-benzoquinone. 2-Polyprenyl-6-methoxy-1,4-benzoquinone + S-Adenosyl-L-methionine <=> 2-Polyprenyl-3-methyl-6-methoxy-1,4-benzoquinone + S-Adenosyl-L-homocysteine (R08774). Catalysed by demethylmenaquinone methyltransferase / 2-methoxy-6-polyprenyl-1,4-benzoquinol methylase: ubiE.
- 2-Polyprenyl-3-methyl-6-methoxy-1,4-benzoquinone <=> 2-Polyprenyl-3-methyl-5-hydroxy-6-methoxy-1,4-benzoquinone. 2-Polyprenyl-3-methyl-6-methoxy-1,4-benzoquinone + Reduced acceptor + Oxygen <=> 2-Polyprenyl-3-methyl-5-hydroxy-6-methoxy-1,4-benzoquinone + Acceptor + H2O (R08775, EC 1.14.13.-). Catalysed by 3-demethoxyubiquinol 3-hydroxylase: ubiF.
- D-Fructose 6-phosphate <=> D-Fructose 1,6-bisphosphate. ATP + D-Fructose 6-phosphate <=> ADP + D-Fructose 1,6-bisphosphate (R00756, EC 2.7.1.11). Catalysed by 6-phosphofructokinase 1: PSM_A1533.
- D-Fructose 1,6-bisphosphate <=> Glycerone phosphate + D-Glyceraldehyde 3-phosphate (R01068, EC 4.1.2.13). Catalysed by fructose-bisphosphate aldolase, class II: fbaA (PSM_A2465).
- D-Glyceraldehyde 3-phosphate <=> Glycerone phosphate (R01015, EC 5.3.1.1). Catalysed by triosephosphate isomerase (TIM): tpiA (PSM_A2172).
- D-Glyceraldehyde 3-phosphate <=> 3-Phospho-D-glyceroyl phosphate. D-Glyceraldehyde 3-phosphate + Orthophosphate + NAD+ <=> 3-Phospho-D-glyceroyl phosphate + NADH + H+ (R01061, EC 1.2.1.12). Catalysed by glyceraldehyde 3-phosphate dehydrogenase (phosphorylating): gapA (PSM_A1145), PSM_A1396.
- D-Glyceraldehyde 3-phosphate + D-Fructose 6-phosphate <=> D-Erythrose 4-phosphate + D-Xylulose 5-phosphate. D-Fructose 6-phosphate + D-Glyceraldehyde 3-phosphate <=> D-Erythrose 4-phosphate + D-Xylulose 5-phosphate (R01067, EC 2.2.1.1). Catalysed by transketolase: tktA (PSM_A2392).
- D-Glyceraldehyde 3-phosphate + Sedoheptulose 7-phosphate <=> D-Xylulose 5-phosphate + D-Ribose 5-phosphate. Sedoheptulose 7-phosphate + D-Glyceraldehyde 3-phosphate <=> D-Ribose 5-phosphate + D-Xylulose 5-phosphate (R01641, EC 2.2.1.1). Catalysed by transketolase: tktA.
- D-Ribose 5-phosphate <=> 5-Phospho-alpha-D-ribose 1-diphosphate. ATP + D-Ribose 5-phosphate <=> AMP + 5-Phospho-alpha-D-ribose 1-diphosphate (R01049, EC 2.7.6.1). Catalysed by ribose-phosphate pyrophosphokinase: prs (PSM_A1974).
- D-Ribose 5-phosphate <=> D-Ribulose 5-phosphate (R01056, EC 5.3.1.6). Catalysed by ribose 5-phosphate isomerase A: rpiA (PSM_A2396).
- D-Glyceraldehyde 3-phosphate + Sedoheptulose 7-phosphate <=> D-Erythrose 4-phosphate + D-Fructose 6-phosphate. Sedoheptulose 7-phosphate + D-Glyceraldehyde 3-phosphate <=> D-Erythrose 4-phosphate + D-Fructose 6-phosphate (R08575, EC 2.2.1.2). Catalysed by transaldolase: talB (PSM_A2539).
- D-Fructose 6-phosphate <=> D-Fructose 1,6-bisphosphate. D-Fructose 1,6-bisphosphate + H2O <=> D-Fructose 6-phosphate + Orthophosphate (R00762, EC 3.1.3.11). Catalysed by fructose-1,6-bisphosphatase I: fbp (PSM_A0355).
- 2-Oxoadipate <=> Glutaryl-CoA. 2-Oxoadipate + CoA + NAD+ <=> Glutaryl-CoA + CO2 + NADH + H+ (R01933, EC 1.2.1.-). Catalysed by dihydrolipoyl dehydrogenase: PSM_A2304, lpd; 2-oxoglutarate dehydrogenase E2 component (dihydrolipoamide succinyltransferase): sucB.
- Indole <=> L-Tryptophan. L-Serine + Indole <=> L-Tryptophan + H2O (R00674, EC 4.2.1.20). Catalysed by tryptophan synthase alpha chain: trpA; tryptophan synthase beta chain: trpB.
- S-Adenosyl-L-methionine <=> S-Adenosylmethioninamine. S-Adenosyl-L-methionine + H+ <=> S-Adenosylmethioninamine + CO2 (R00178, EC 4.1.1.50). Catalysed by S-adenosylmethionine decarboxylase: speD (PSM_A0217).
- L-Arginine <=> Agmatine. L-Arginine <=> Agmatine + CO2 (R00566, EC 4.1.1.19). Catalysed by arginine decarboxylase: PSM_A1935, speA (PSM_A1953), speA (PSM_A2912).
- Agmatine <=> Putrescine. Agmatine + H2O <=> Putrescine + Urea (R01157, EC 3.5.3.11). Catalysed by agmatinase: speB (PSM_A1952), PSM_B0392.
- Prephenate <=> 3-(4-Hydroxyphenyl)pyruvate. Prephenate + NAD+ <=> 3-(4-Hydroxyphenyl)pyruvate + CO2 + NADH + H+ (R01728, EC 1.3.1.12). Catalysed by chorismate mutase / prephenate dehydrogenase: tyrA.
- Isocitrate <=> 2-Oxoglutarate. Isocitrate + NAD+ <=> 2-Oxoglutarate + CO2 + NADH + H+ (R00709, EC 1.1.1.41). Catalysed by isocitrate dehydrogenase (NAD+): PSM_B0541.
- Isocitrate <=> Oxalosuccinate. Isocitrate + NADP+ <=> Oxalosuccinate + NADPH + H+ (R01899, EC 1.1.1.42). Catalysed by isocitrate dehydrogenase: PSM_A1311, icd (PSM_A1689).
- Oxalosuccinate <=> 2-Oxoglutarate. Oxalosuccinate <=> 2-Oxoglutarate + CO2 (R00268, EC 1.1.1.42). Catalysed by isocitrate dehydrogenase: PSM_A1311, icd.
- (S)-Malate <=> Fumarate. (S)-Malate <=> Fumarate + H2O (R01082, EC 4.2.1.2). Catalysed by fumarate hydratase, class I: fumB (PSM_A1859); fumarate hydratase, class II: fumC (PSM_A0050).
- D-Glucose 1-phosphate <=> alpha-D-Glucose 6-phosphate (R00959, EC 5.4.2.2). Catalysed by phosphoglucomutase: pgm (PSM_A1607).
- alpha-D-Glucose 6-phosphate <=> beta-D-Glucose 6-phosphate (R02739, EC 5.1.3.15, 5.3.1.9). Catalysed by glucose-6-phosphate 1-epimerase: PSM_A3073; glucose-6-phosphate isomerase: pgi (PSM_A1888).
- beta-D-Glucose 6-phosphate <=> D-Glucono-1,5-lactone 6-phosphate. beta-D-Glucose 6-phosphate + NADP+ <=> D-Glucono-1,5-lactone 6-phosphate + NADPH + H+ (R02736, EC 1.1.1.363, 1.1.1.49). Catalysed by glucose-6-phosphate 1-dehydrogenase: zwf (PSM_A1887).
- D-Glucono-1,5-lactone 6-phosphate <=> 6-Phospho-D-gluconate. D-Glucono-1,5-lactone 6-phosphate + H2O <=> 6-Phospho-D-gluconate (R02035, EC 3.1.1.31). Catalysed by 6-phosphogluconolactonase: agaI (PSM_A1886).
- 6-Phospho-D-gluconate <=> D-Ribulose 5-phosphate. 6-Phospho-D-gluconate + NADP+ <=> D-Ribulose 5-phosphate + CO2 + NADPH + H+ (R01528, EC 1.1.1.44). Catalysed by 6-phosphogluconate dehydrogenase: PSM_A1445.
- 6-Phospho-D-gluconate <=> D-Ribulose 5-phosphate. 6-Phospho-D-gluconate + NAD+ <=> D-Ribulose 5-phosphate + CO2 + NADH + H+ (R10221, EC 1.1.1.343). Catalysed by 6-phosphogluconate dehydrogenase: PSM_A1445.
- beta-D-Glucose 6-phosphate <=> D-Glucono-1,5-lactone 6-phosphate. beta-D-Glucose 6-phosphate + NAD+ <=> D-Glucono-1,5-lactone 6-phosphate + NADH + H+ (R10907, EC 1.1.1.363). Catalysed by glucose-6-phosphate 1-dehydrogenase: zwf.
- alpha-D-Glucose 6-phosphate <=> beta-D-Fructose 6-phosphate (R02740, EC 5.3.1.9). Catalysed by glucose-6-phosphate isomerase: pgi.
- alpha-D-Glucose 6-phosphate <=> D-Fructose 6-phosphate (R13199, EC 5.3.1.9). Catalysed by glucose-6-phosphate isomerase: pgi.
- D-Glucose 1-phosphate <=> D-Glucose 6-phosphate (R08639, EC 5.4.2.2). Catalysed by phosphoglucomutase: pgm.
- D-Glucose 6-phosphate <=> D-Glucose. ATP + D-Glucose <=> ADP + D-Glucose 6-phosphate (R00299, EC 2.7.1.2). Catalysed by glucokinase: PSM_A1392.
- D-Glucose 6-phosphate <=> D-Fructose 6-phosphate (R00771, EC 5.3.1.9). Catalysed by glucose-6-phosphate isomerase: pgi.
- 1D-myo-Inositol 3-phosphate <=> myo-Inositol. 1D-myo-Inositol 3-phosphate + H2O <=> myo-Inositol + Orthophosphate (R01187, EC 3.1.3.25). Catalysed by myo-inositol-1(or 4)-monophosphatase: suhB (PSM_A2768).
- Starch <=> D-Glucose 1-phosphate. Starch + Orthophosphate <=> Amylose + D-Glucose 1-phosphate (R02111, EC 2.4.1.1). Catalysed by glycogen phosphorylase: PSM_B0512; 4-alpha-glucanotransferase: PSM_B0509.
- Starch <=> Maltose + Dextrin. Starch <=> Dextrin + Maltose (R02112, EC 3.2.1.1). Catalysed by alpha-amylase: PSM_A1383.
- Maltodextrin <=> Maltose. Maltodextrin + H2O <=> Maltose (R11262, EC 3.2.1.1). Catalysed by alpha-amylase: PSM_A1383.
- alpha,alpha-Trehalose <=> D-Glucose. alpha,alpha-Trehalose + H2O <=> 2 D-Glucose (R00010, EC 3.2.1.28). Catalysed by alpha,alpha-trehalase: PSM_B0243.
- L-Homoserine <=> O-Succinyl-L-homoserine. Succinyl-CoA + L-Homoserine <=> CoA + O-Succinyl-L-homoserine (R01777, EC 2.3.1.46). Catalysed by homoserine O-acetyltransferase/O-succinyltransferase: metX (PSM_A3049); homoserine O-succinyltransferase/O-acetyltransferase: metA (PSM_A0871).
- O-Succinyl-L-homoserine <=> Succinate + L-Cystathionine. O-Succinyl-L-homoserine + L-Cysteine <=> L-Cystathionine + Succinate (R03260, EC 2.5.1.48). Catalysed by cystathionine gamma-synthase: metB (PSM_A0302).
- Succinate <=> Succinyl-CoA. ATP + Succinate + CoA <=> ADP + Orthophosphate + Succinyl-CoA (R00405, EC 6.2.1.5). Catalysed by succinyl-CoA synthetase alpha subunit: sucD (PSM_A1616); succinyl-CoA synthetase beta subunit: sucC (PSM_A1617).
- Succinate <=> Fumarate. Quinone + Succinate <=> Hydroquinone + Fumarate (R02164, EC 1.3.5.1). Catalysed by succinate dehydrogenase flavoprotein subunit: sdhA (PSM_A1621); succinate dehydrogenase iron-sulfur subunit: sdhB (PSM_A1620); succinate dehydrogenase cytochrome b subunit: sdhC (PSM_A1624); succinate dehydrogenase membrane anchor subunit: sdhD (PSM_A1622).
- Succinate <=> Succinyl-CoA. Succinyl-CoA + Acetate <=> Acetyl-CoA + Succinate (R10343, EC 2.8.3.18). Catalysed by succinyl-CoA:acetate CoA-transferase: ygfH (PSM_A1168).
- L-Threonine <=> Glycine. L-Threonine <=> Glycine + Acetaldehyde (R00751, EC 4.1.2.48). Catalysed by threonine aldolase: ltaE (PSM_B0366).
- L-Threonine <=> 2-Oxobutanoate. L-Threonine <=> 2-Oxobutanoate + Ammonia (R00996, EC 4.3.1.19). Catalysed by threonine dehydratase: ilvA.
- Fe-coproporphyrin III <=> Coproporphyrin III. Fe-coproporphyrin III + 2 H+ <=> Coproporphyrin III + Fe2+ (R11329, EC 4.99.1.9). Catalysed by protoporphyrin/coproporphyrin ferrochelatase: PSM_B0117.
- Aminofructose 6-phosphate <=> Iminoerythrose 4-phosphate. Aminofructose 6-phosphate + D-Ribose 5-phosphate <=> Iminoerythrose 4-phosphate + Sedoheptulose 7-phosphate (R06590, EC 2.2.1.1). Catalysed by transketolase: tktA.
- AMP <=> ADP. ATP + AMP <=> 2 ADP (R00127, EC 2.7.4.3). Catalysed by adenylate kinase: adk (PSM_A1819).
- IMP <=> 1-(5'-Phosphoribosyl)-5-formamido-4-imidazolecarboxamide. IMP + H2O <=> 1-(5'-Phosphoribosyl)-5-formamido-4-imidazolecarboxamide (R01127, EC 3.5.4.10). Catalysed by phosphoribosylaminoimidazolecarboxamide formyltransferase / IMP cyclohydrolase: purH (PSM_A2745).
- IMP <=> Xanthosine 5'-phosphate. IMP + NAD+ + H2O <=> Xanthosine 5'-phosphate + NADH + H+ (R01130, EC 1.1.1.205). Catalysed by IMP dehydrogenase: guaB (PSM_A2412).
- Xanthosine 5'-phosphate <=> Xanthosine. Xanthosine 5'-phosphate + H2O <=> Xanthosine + Orthophosphate (R02719, EC 3.1.3.5). Catalysed by 5'/3'-nucleotidase: surE (PSM_A2374); 5'-nucleotidase / UDP-sugar diphosphatase: PSM_B0412.
- Xanthosine <=> Xanthine. Xanthosine + Orthophosphate <=> Xanthine + alpha-D-Ribose 1-phosphate (R02297, EC 2.4.2.1). Catalysed by purine-nucleoside phosphorylase: deoD (PSM_B0087); purine/pyrimidine-nucleoside phosphorylase: PSM_A2391.
- L-Asparagine <=> L-Aspartate. ATP + L-Aspartate + Ammonia <=> AMP + Diphosphate + L-Asparagine (R00483, EC 6.3.1.1). Catalysed by aspartate--ammonia ligase: asnA (PSM_A2863).
- L-Asparagine <=> L-Aspartate. L-Asparagine + H2O <=> L-Aspartate + Ammonia (R00485, EC 3.5.1.1). Catalysed by L-asparaginase: ansA (PSM_A1446); L-asparaginase / beta-aspartyl-peptidase: iaaA (PSM_A1880).
- Sulfate <=> Adenylyl sulfate. ATP + Sulfate <=> Diphosphate + Adenylyl sulfate (R00529, EC 2.7.7.4). Catalysed by sulfate adenylyltransferase subunit 1: cysN (PSM_A0224); sulfate adenylyltransferase subunit 2: cysD (PSM_A0225).
- L-Asparagine <=> L-Aspartate. ATP + L-Aspartate + L-Glutamine + H2O <=> AMP + Diphosphate + L-Asparagine + L-Glutamate (R00578, EC 6.3.5.4). Catalysed by asparagine synthase (glutamine-hydrolysing): asnB (PSM_A1484).
- N-Acetylornithine <=> L-Ornithine. N-Acetylornithine + H2O <=> Acetate + L-Ornithine (R00669, EC 3.5.1.16). Catalysed by acetylornithine deacetylase: argE (PSM_A0794).
- Ethanol <=> Acetaldehyde. Ethanol + NADP+ <=> Acetaldehyde + NADPH + H+ (R00746, EC 1.1.1.2). Catalysed by alcohol dehydrogenase (NADP+): mtD (PSM_A0927).
- Ethanol <=> Acetaldehyde. Ethanol + NAD+ <=> Acetaldehyde + NADH + H+ (R00754, EC 1.1.1.1). Catalysed by S-(hydroxymethyl)glutathione dehydrogenase / alcohol dehydrogenase: adhC (PSM_A1422); alcohol dehydrogenase, propanol-preferring: adhP (PSM_B0592).
- 5-Phosphoribosylamine <=> 5-Phospho-alpha-D-ribose 1-diphosphate. 5-Phosphoribosylamine + Diphosphate + L-Glutamate <=> L-Glutamine + 5-Phospho-alpha-D-ribose 1-diphosphate + H2O (R01072, EC 2.4.2.14). Catalysed by amidophosphoribosyltransferase: purF (PSM_A2136).
- L-Leucine <=> 4-Methyl-2-oxopentanoate. L-Leucine + H2O + NAD+ <=> 4-Methyl-2-oxopentanoate + Ammonia + NADH + H+ (R01088, EC 1.4.1.9). Catalysed by leucine dehydrogenase: bcd.
- L-Leucine <=> 4-Methyl-2-oxopentanoate. L-Leucine + 2-Oxoglutarate <=> 4-Methyl-2-oxopentanoate + L-Glutamate (R01090, EC 2.6.1.42). Catalysed by branched-chain amino acid aminotransferase: ilvE.
- Butanoyl-CoA <=> Crotonoyl-CoA. Butanoyl-CoA + NAD+ <=> Crotonoyl-CoA + NADH + H+ (R01171, EC 1.3.1.44). Catalysed by enoyl-[acyl-carrier protein] reductase / trans-2-enoyl-CoA reductase (NAD+): PSM_A0844.
- beta-D-Glucose <=> beta-D-Glucose 6-phosphate. ATP + beta-D-Glucose <=> ADP + beta-D-Glucose 6-phosphate (R01600, EC 2.7.1.2). Catalysed by glucokinase: PSM_A1392.
- alpha-D-Glucose <=> alpha-D-Glucose 6-phosphate. ATP + alpha-D-Glucose <=> ADP + alpha-D-Glucose 6-phosphate (R01786, EC 2.7.1.2). Catalysed by glucokinase: PSM_A1392.
- (S)-3-Hydroxybutanoyl-CoA <=> Acetoacetyl-CoA. (S)-3-Hydroxybutanoyl-CoA + NAD+ <=> Acetoacetyl-CoA + NADH + H+ (R01975, EC 1.1.1.35). Catalysed by 3-hydroxyacyl-CoA dehydrogenase / enoyl-CoA hydratase / 3-hydroxybutyryl-CoA epimerase: fadJ (PSM_A1037); 3-hydroxyacyl-CoA dehydrogenase / enoyl-CoA hydratase / 3-hydroxybutyryl-CoA epimerase / enoyl-CoA isomerase: fadB (PSM_A0012).
- N-Acetylornithine <=> N-Acetyl-L-glutamate 5-semialdehyde. N-Acetylornithine + 2-Oxoglutarate <=> N-Acetyl-L-glutamate 5-semialdehyde + L-Glutamate (R02283, EC 2.6.1.11). Catalysed by acetylornithine/N-succinyldiaminopimelate aminotransferase: argD (PSM_A0212), argD (PSM_B0502).
- Prunasin <=> Mandelonitrile. Prunasin + H2O <=> Mandelonitrile + D-Glucose (R02558, EC 3.2.1.21). Catalysed by beta-glucosidase: PSM_A0662; beta-glucosidase: PSM_A0660.
- Prunasin <=> Amygdalin. Prunasin + D-Glucose <=> Amygdalin + H2O (R02985, EC 3.2.1.21). Catalysed by beta-glucosidase: PSM_A0662; beta-glucosidase: PSM_A0660.
- (S)-3-Hydroxybutanoyl-CoA <=> Crotonoyl-CoA. (S)-3-Hydroxybutanoyl-CoA <=> Crotonoyl-CoA + H2O (R03026, EC 4.2.1.17). Catalysed by 3-hydroxyacyl-CoA dehydrogenase / enoyl-CoA hydratase / 3-hydroxybutyryl-CoA epimerase: fadJ; 3-hydroxyacyl-CoA dehydrogenase / enoyl-CoA hydratase / 3-hydroxybutyryl-CoA epimerase / enoyl-CoA isomerase: fadB.
- Links (S)-2-Methylbutanoyl-CoA and CoA. (S)-2-Methylbutanoyl-CoA + Enzyme N6-(dihydrolipoyl)lysine <=> CoA + [Dihydrolipoyllysine-residue (2-methylpropanoyl)transferase] S-(2-methylbutanoyl)dihydrolipoyllysine (R03174, EC 2.3.1.168). Catalysed by 2-oxoisovalerate dehydrogenase E2 component (dihydrolipoyl transacylase): dbT (PSM_A1603).
- 5-Phosphoribosylamine <=> 5'-Phosphoribosylglycinamide. ATP + 5-Phosphoribosylamine + Glycine <=> ADP + Orthophosphate + 5'-Phosphoribosylglycinamide (R04144, EC 6.3.4.13). Catalysed by phosphoribosylamine---glycine ligase: purD (PSM_A2747).
- 5'-Phosphoribosylglycinamide <=> 5'-Phosphoribosyl-N-formylglycinamide. 10-Formyltetrahydrofolate + 5'-Phosphoribosylglycinamide <=> Tetrahydrofolate + 5'-Phosphoribosyl-N-formylglycinamide (R04325, EC 2.1.2.2). Catalysed by phosphoribosylglycinamide formyltransferase 1: purN (PSM_A1104).
- 5'-Phosphoribosyl-N-formylglycinamide <=> 2-(Formamido)-N1-(5'-phosphoribosyl)acetamidine. ATP + 5'-Phosphoribosyl-N-formylglycinamide + L-Glutamine + H2O <=> ADP + Orthophosphate + 2-(Formamido)-N1-(5'-phosphoribosyl)acetamidine + L-Glutamate (R04463, EC 6.3.5.3). Catalysed by phosphoribosylformylglycinamidine synthase: purL (PSM_A0756).
- 2-(Formamido)-N1-(5'-phosphoribosyl)acetamidine <=> Aminoimidazole ribotide. ATP + 2-(Formamido)-N1-(5'-phosphoribosyl)acetamidine <=> ADP + Orthophosphate + Aminoimidazole ribotide (R04208, EC 6.3.3.1). Catalysed by phosphoribosylformylglycinamidine cyclo-ligase: purM (PSM_A1105).
- Aminoimidazole ribotide <=> 5-Carboxyamino-1-(5-phospho-D-ribosyl)imidazole. ATP + Aminoimidazole ribotide + HCO3- <=> ADP + Orthophosphate + 5-Carboxyamino-1-(5-phospho-D-ribosyl)imidazole (R07404, EC 6.3.4.18). Catalysed by 5-(carboxyamino)imidazole ribonucleotide synthase: purK (PSM_A1547).
- 5-Carboxyamino-1-(5-phospho-D-ribosyl)imidazole <=> 1-(5-Phospho-D-ribosyl)-5-amino-4-imidazolecarboxylate (R07405, EC 5.4.99.18). Catalysed by 5-(carboxyamino)imidazole ribonucleotide mutase: purE (PSM_A1548).
- 1-(5-Phospho-D-ribosyl)-5-amino-4-imidazolecarboxylate <=> 1-(5'-Phosphoribosyl)-5-amino-4-(N-succinocarboxamide)-imidazole. ATP + 1-(5-Phospho-D-ribosyl)-5-amino-4-imidazolecarboxylate + L-Aspartate <=> ADP + Orthophosphate + 1-(5'-Phosphoribosyl)-5-amino-4-(N-succinocarboxamide)-imidazole (R04591, EC 6.3.2.6). Catalysed by phosphoribosylaminoimidazole-succinocarboxamide synthase: PSM_A0345.
- 1-(5'-Phosphoribosyl)-5-amino-4-(N-succinocarboxamide)-imidazole <=> 1-(5'-Phosphoribosyl)-5-amino-4-imidazolecarboxamide. 1-(5'-Phosphoribosyl)-5-amino-4-(N-succinocarboxamide)-imidazole <=> Fumarate + 1-(5'-Phosphoribosyl)-5-amino-4-imidazolecarboxamide (R04559, EC 4.3.2.2). Catalysed by adenylosuccinate lyase: purB (PSM_A1664).
- 1-(5'-Phosphoribosyl)-5-amino-4-imidazolecarboxamide <=> 1-(5'-Phosphoribosyl)-5-formamido-4-imidazolecarboxamide. 10-Formyltetrahydrofolate + 1-(5'-Phosphoribosyl)-5-amino-4-imidazolecarboxamide <=> Tetrahydrofolate + 1-(5'-Phosphoribosyl)-5-formamido-4-imidazolecarboxamide (R04560, EC 2.1.2.3). Catalysed by phosphoribosylaminoimidazolecarboxamide formyltransferase / IMP cyclohydrolase: purH.
- (2S,3S)-3-Hydroxy-2-methylbutanoyl-CoA <=> 2-Methylacetoacetyl-CoA. (2S,3S)-3-Hydroxy-2-methylbutanoyl-CoA + NAD+ <=> 2-Methylacetoacetyl-CoA + NADH + H+ (R04203, EC 1.1.1.35). Catalysed by 3-hydroxyacyl-CoA dehydrogenase / enoyl-CoA hydratase / 3-hydroxybutyryl-CoA epimerase: fadJ; 3-hydroxyacyl-CoA dehydrogenase / enoyl-CoA hydratase / 3-hydroxybutyryl-CoA epimerase / enoyl-CoA isomerase: fadB.
- (2S,3S)-3-Hydroxy-2-methylbutanoyl-CoA <=> 2-Methylbut-2-enoyl-CoA. (2S,3S)-3-Hydroxy-2-methylbutanoyl-CoA <=> 2-Methylbut-2-enoyl-CoA + H2O (R04204, EC 4.2.1.17). Catalysed by 3-hydroxyacyl-CoA dehydrogenase / enoyl-CoA hydratase / 3-hydroxybutyryl-CoA epimerase: fadJ; 3-hydroxyacyl-CoA dehydrogenase / enoyl-CoA hydratase / 3-hydroxybutyryl-CoA epimerase / enoyl-CoA isomerase: fadB.
- 2-Octaprenyl-6-methoxy-1,4-benzoquinone <=> 2-Octaprenyl-3-methyl-6-methoxy-1,4-benzoquinone. 2-Octaprenyl-6-methoxy-1,4-benzoquinone + S-Adenosyl-L-methionine <=> 2-Octaprenyl-3-methyl-6-methoxy-1,4-benzoquinone + S-Adenosyl-L-homocysteine (R04990). Catalysed by demethylmenaquinone methyltransferase / 2-methoxy-6-polyprenyl-1,4-benzoquinol methylase: ubiE.
- 2-Octaprenyl-3-methyl-5-hydroxy-6-methoxy-1,4-benzoquinone <=> Ubiquinone-8. 2-Octaprenyl-3-methyl-5-hydroxy-6-methoxy-1,4-benzoquinone + S-Adenosyl-L-methionine <=> Ubiquinone-8 + S-Adenosyl-L-homocysteine (R05614, EC 2.1.1.64). Catalysed by 2-polyprenyl-6-hydroxyphenyl methylase / 3-demethylubiquinone-9 3-methyltransferase: ubiG.
- UDP-glucose <=> D-Glucose 1-phosphate. UTP + D-Glucose 1-phosphate <=> Diphosphate + UDP-glucose (R00289, EC 2.7.7.9). Catalysed by UTP--glucose-1-phosphate uridylyltransferase: PSM_A0461, PSM_A1265, galU (PSM_A2317).
- D-Fructose <=> D-Fructose 6-phosphate. ATP + D-Fructose <=> ADP + D-Fructose 6-phosphate (R00760, EC 2.7.1.4). Catalysed by fructokinase: PSM_B0261.
- Sucrose <=> D-Fructose. Sucrose + H2O <=> D-Fructose + D-Glucose (R00801, EC 3.2.1.20). Catalysed by alpha-glucosidase: PSM_A1376, PSM_A2915.
- (S)-3-Methyl-2-oxopentanoic acid + Enzyme N6-(lipoyl)lysine <=> [Dihydrolipoyllysine-residue (2-methylpropanoyl)transferase] S-(2-methylbutanoyl)dihydrolipoyllysine + CO2 (R04225, EC 1.2.4.4). Catalysed by 2-oxoisovalerate dehydrogenase E1 component subunit alpha: bckdhA (PSM_A1605); 2-oxoisovalerate dehydrogenase E1 component subunit beta: bkdA2 (PSM_A1604).
- Enzyme N6-(dihydrolipoyl)lysine + NAD+ <=> Enzyme N6-(lipoyl)lysine + NADH + H+ (R07618, EC 1.8.1.4). Catalysed by dihydrolipoyl dehydrogenase: PSM_A2304, lpd.

## Other genes on the map
- glpE (PSM_A0772): thiosulfate sulfurtransferase [K02439; EC 2.8.1.1]
- plsX (PSM_A1249): fatty acid/phospholipid synthesis protein [K03621; EC 2.3.1.274]
- PSM_A1227: Beta-ureidopropionase [K12251; EC 3.5.1.53]

## Modules complete in this genome
- Valine/isoleucine biosynthesis, pyruvate => valine / 2-oxobutanoate => isoleucine (M00019)
- Cysteine biosynthesis, serine => cysteine (M00021)
- Shikimate pathway, phosphoenolpyruvate + erythrose-4P => chorismate (M00022)
- Tryptophan biosynthesis, chorismate => tryptophan (M00023)
- Riboflavin biosynthesis, plants and bacteria, GTP => riboflavin/FMN/FAD (M00125)
- Histidine biosynthesis, PRPP => histidine (M00026)
- Glyoxylate cycle (M00012)
- Ubiquinone biosynthesis, prokaryotes, chorismate (+ polyprenyl-PP) => ubiquinol (M00117)
- Threonine biosynthesis, aspartate => homoserine => threonine (M00018)
- Heme biosynthesis, plants and bacteria, glutamate => heme (M00121)
- Leucine biosynthesis, 2-oxoisovalerate => 2-oxoisocaproate (M00432)
- Siroheme biosynthesis, glutamyl-tRNA => siroheme (M00846)

## Related pathways
- Glycolysis / Gluconeogenesis; Citrate cycle (TCA cycle); Pentose phosphate pathway; Ubiquinone and other terpenoid-quinone biosynthesis; Arginine biosynthesis; Purine metabolism; Alanine, aspartate and glutamate metabolism; Glycine, serine and threonine metabolism; Monobactam biosynthesis; Cysteine and methionine metabolism; Valine, leucine and isoleucine degradation; Valine, leucine and isoleucine biosynthesis; Lysine biosynthesis; Carbapenem biosynthesis; Histidine metabolism; Tryptophan metabolism; Phenylalanine, tyrosine and tryptophan biosynthesis; Novobiocin biosynthesis; Cyanoamino acid metabolism; Starch and sucrose metabolism; Streptomycin biosynthesis; Polyketide sugar unit biosynthesis; Acarbose and validamycin biosynthesis; Glycerophospholipid metabolism; alpha-Linolenic acid metabolism; Glyoxylate and dicarboxylate metabolism; Butanoate metabolism; Riboflavin metabolism; Pantothenate and CoA biosynthesis; Porphyrin metabolism; Terpenoid backbone biosynthesis; Biosynthesis of various plant secondary metabolites
